# De Novo Triacylglycerol Biosynthesis TG(i-19:0/i-24:0/19:0) (PW149141)

Organism: Mus musculus
Category: Metabolic
Propagated by homology from PW040720

## Description
A triglyceride (TG, triacylglycerol, TAG, or triacylglyceride) is an ester derived from glycerol and three fatty acids. Triglycerides are the main constituents of body fat in humans and other animals, as well as vegetable fat. They are also present in the blood to enable the bidirectional transference of adipose fat and blood glucose from the liver, and are a major component of human skin oils. (Wikipedia) De novo biosynthesis of triglycerides is also known as the phosphatidic acid pathway, and it is mainly associated with the liver and adipose tissue. All membrane-localized enzymes are coloured dark green in the image. First, dihydroxyacetone phosphate (or glycerone phosphate) from glycolysis is used by the cytosolic enzyme glycerol-3-phosphate dehydrogenase [NAD(+)] to synthesize sn-glycerol 3-phosphate. Second, the mitochondrial outer membrane enzyme glycerol-3-phosphate acyltransferase esterifies an acyl-group to the sn-1 position of sn-glycerol 3-phosphate to form 1-acyl-sn-glycerol 3-phosphate (lysophosphatidic acid or LPA). The next three steps are localized to the endoplasmic reticulum membrane. The enzyme 1-acyl-sn-glycerol-3-phosphate acyltransferase converts LPA into phosphatidic acid (1,2-diacyl-sn-glycerol 3-phosphate) by esterifying an acyl-group to the sn-2 position of the glycerol backbone. Next, magnesium-dependent phosphatidate phosphatase catalyzes the conversion of phosphatidic acid into diacylglycerol. Last, the enzyme diacylglycerol O-acyltransferase synthesizes triacylglycerol from diacylglycerol and a fatty acyl-CoA.

## Reactions among these elements
1. Dihydroxyacetone phosphate + NADH => Glycerol 3-phosphate + NAD; catalysed by Glycerol-3-phosphate dehydrogenase [NAD(+)], cytoplasmic (Gpd1)
2. Isononadecanoyl-CoA + Glycerol 3-phosphate => Coenzyme A + LysoPA(i-19:0/0:0); catalysed by Glycerol-3-phosphate acyltransferase (Gpam), glycerol-3-phosphate acyltransferase
3. LysoPA(i-19:0/0:0) + Isotetracosanoyl-CoA => Coenzyme A + PA(i-19:0/i-24:0); catalysed by 1-Acyl-sn-glycerol-3-phosphate acyltransferase (Agpat2)
4. PA(i-19:0/i-24:0) + Water => DG(i-19:0/i-24:0/0:0) + Phosphate; catalysed by Phosphatidate phosphatase (Lpin1)
5. DG(i-19:0/i-24:0/0:0) + Nonadecanoyl-CoA => TG(i-19:0/i-24:0/19:0) + Coenzyme A; catalysed by Diacylglycerol O-acyltransferase

## Proteins
Glycerol-3-phosphate dehydrogenase [NAD(+)], cytoplasmic (Gpd1, P13707)

## Metabolites
Coenzyme A; DG(i-19:0/i-24:0/0:0); Dihydroxyacetone phosphate; Glycerol 3-phosphate; Hydrogen Ion; Isononadecanoyl-CoA; Isotetracosanoyl-CoA; LysoPA(i-19:0/0:0); NAD; NADH; Nonadecanoyl-CoA; PA(i-19:0/i-24:0); Phosphate; TG(i-19:0/i-24:0/19:0); Water